KEGGModel (opencobra/cobratoolbox): Reactions with no subsystem (part 5 of 7)
Organism: an organism or community that the file does not name
1989 reactions.

reaction | equation | compartment | EC | gene rule | PMID
2-alpha-L-FUcopyranosyl-beta-D-galactoside fucohydrolase | H2O + Methyl-2-alpha-L-fucopyranosyl-beta-D-galactoside <-> fuc-L + Methyl beta-D-galactoside | cytosol | - | - | -
R06118 | H2O + (Gal)1(LFuc)1(Me)1 <-> fuc-L + Methyl beta-D-galactoside | cytosol | - | - | -
D-Glucurono-6,2-lactone lactonohydrolase | H2O + D-Glucurono-6,2-lactone <-> D-Glucuronate | cytosol | - | - | -
3-D-Glucuronosyl-N2,6-disulfo-beta-D-glucosamine glucuronohydrolase | H2O + 3-D-Glucuronosyl-N2,6-disulfo-beta-D-glucosamine <-> D-Glucuronate + N2,6-Disulfo-D-glucosamine | cytosol | - | - | -
R06143 | H2O + (GlcA)1(GlcN)1(S)2 <-> D-Glucuronate + N2,6-Disulfo-D-glucosamine | cytosol | - | - | -
sn-Glycero-3-phospho-1-inositol glycerophosphohydrolase | H2O + g3pi <-> Glycerol 3-phosphate + Myo-Inositol | cytosol | - | - | -
myo-inositol-phosphate phosphohydrolase | H2O + myo-Inositol phosphate <-> Phosphate + Myo-Inositol | cytosol | - | - | -
L-lysine:NAD+ oxidoreductase (deaminating, cyclizing) | NAD+ + lys-L <-> NH3 + H+ + NADH + delta1-Piperideine-2-carboxylate | cytosol | - | - | -
rxn05850 | lys-L <-> L-pipecolic acid; piperidine-2-carboxylic acid | cytosol | - | - | -
rxn04573 | L-pipecolic acid; piperidine-2-carboxylic acid <-> Slaframine | cytosol | - | - | -
L-Lysine-1,6-lactam lactamhydrolase | H2O + L-Lysine 1,6-lactam <-> lys-L | cytosol | - | - | -
Carbamoyl-phosphate:L-lysine carbamoyltransferase | cbp + lys-L <-> Phosphate + L-Homocitrulline | cytosol | - | - | -
Indoleacetate:L-lysine ligase (ADP-forming) | ATP C10H12N5O13P3 + lys-L + Indoleacetate <-> Phosphate + ADP C10H12N5O10P2 + N6-[(Indol-3-yl)acetyl]-L-lysine | cytosol | - | - | -
L-lysine:oxygen 6-oxidoreductase (deaminating) | H2O + O2 + lys-L <-> NH3 + h2o2 + L 2 Aminoadipate 6 semialdehyde C6H11NO3 | cytosol | - | - | -
L-lysine:tRNAPyl ligase (AMP-forming) | ATP C10H12N5O13P3 + lys-L + tRNA(Pyl) <-> Diphosphate + AMP C10H12N5O7P + L-Lysyl-tRNA(Pyl) | cytosol | - | - | -
rxn04138 | alpha-Amino acid <-> NH3 + 2,3-Ene acid | cytosol | - | - | -
rxn12168 | Thyroglobulin L-thyroxine <-> L-Thyroxine | cytosol | - | - | -
glutharedoxin:arsenate oxidoreductase | Arsenate + Glutaredoxin (reduced) <-> aso3 + Glutaredoxin (oxidized) | cytosol | - | - | -
arsenite:azurin oxidoreductase | H2O + 2 Oxidized azurin + aso3 <-> 2 H+ + 2 Reduced azurin + Arsenate | cytosol | - | - | -
rxn06553 | CO2 + Aldoxime <-> 2-Oxoacid oxime | cytosol | - | - | -
R07540 | gamma-Carotene <-> 1',2'-Dihydro-gamma-carotene | cytosol | - | - | -
R07542 | gamma-Carotene <-> 1',2'-Dihydrochlorobactene | cytosol | - | - | -
rxn07379 | gamma-Carotene <-> Myxol | cytosol | - | - | -
rxn07380 | Myxol <-> 4-Ketomyxol | cytosol | - | - | -
rxn07382 | 4-Ketomyxol <-> 4-Hydroxymyxol | cytosol | - | - | -
rxn07381 | Myxol <-> 4-Hydroxymyxol | cytosol | - | - | -
rxn07383 | gamma-Carotene <-> Deoxymyxol | cytosol | - | - | -
rxn07384 | Deoxymyxol <-> (2'S)-Deoxymyxol 2'-(2,4-di-O-methyl-alpha-L-fucoside) | cytosol | - | - | -
rxn11573 | caro <-> Lycopene | cytosol | - | - | -
Formate:dihydrofolate ligase (ADP-forming) | ATP C10H12N5O13P3 + for + dhf <-> Phosphate + ADP C10H12N5O10P2 + 10-Formyldihydrofolate | cytosol | - | - | -
2,5-Dihydroxypyridine:oxygen 5,6-oxidoreductase | H2O + O2 + 2,5-Dihydroxypyridine <-> for + Maleamate | cytosol | - | - | -
cyclic-imide amidohydrolase (decyclicizing) | H2O + Maleimide <-> Maleamate | cytosol | - | - | -
Formate:ferricytochrome-c-553 oxidoreductase | for + Ferricytochrome c-553 <-> CO2 + Ferrocytochrome c-553 | cytosol | - | - | -
2-Hydroxy-5-methyl-cis,cis-muconic semialdehyde formylhydrolase | H2O + 2-Hydroxy-5-methyl-cis,cis-muconic semialdehyde <-> for + 2-Oxohex-trans-4-enoate | cytosol | - | - | -
rxn03609 | H2O + 2-Oxohex-trans-4-enoate <-> 4-Hydroxy-2-oxohexanoate | cytosol | - | - | -
Formyl-L-methionyl peptide amidohydrolase | H2O + Formyl-L-methionyl peptide <-> for + Methionyl peptide | cytosol | - | - | -
N-benzylformamide amidohydrolase | H2O + N-Benzylformamide <-> for + Benzylamine | cytosol | - | - | -
R09094 | for <-> CO2 | cytosol | - | - | -
rxn02687 | NAD+ + (R)-Mandelate <-> H+ + NADH + Benzoylformate | cytosol | - | - | -
rxn02689 | NAD+ + (S)-Mandelate <-> H+ + NADH + Benzoylformate | cytosol | - | - | -
Iodide:hydrogen-peroxide oxidoreductase | h2o2 + 2 H+ + 2 i <-> 2 H2O + I2 | cytosol | - | - | -
Iodide:hydrogen-peroxide oxidoreductase | I2 + Thyroglobulin L-tyrosine <-> Iodine c + Thyroglobulin 3-Iodotyrosine | cytosol | - | - | -
Iodide:hydrogen-peroxide oxidoreductase | I2 + Thyroglobulin 3-Iodotyrosine <-> Iodine c + Thyroglobulin 3,5-diiodotyrosine | cytosol | - | - | -
Iodide:hydrogen-peroxide oxidoreductase | h2o2 + Thyroglobulin 3-Iodotyrosine + Thyroglobulin 3,5-diiodotyrosine <-> 2 H2O + Thyroglobulin triiodothyronine + Thyroglobulin aminoacrylate | cytosol | - | - | -
rxn12167 | Thyroglobulin triiodothyronine <-> Triiodothyronine | cytosol | - | - | -
Iodide:hydrogen-peroxide oxidoreductase | h2o2 + 2 Thyroglobulin 3,5-diiodotyrosine <-> 2 H2O + Thyroglobulin aminoacrylate + Thyroglobulin L-thyroxine | cytosol | - | - | -
3-Hydroxy-2-methyl-3-phytyl-2,3-dihydronaphthoquinone:oxidized- | Oxidized dithiothreitol + 3-Hydroxy-vitamin K <-> Vitamin K1 oxide + dtt | cytosol | - | - | -
2-hydroxy-2-methyl-3-phytyl-2,3-dihydronaphthoquinone:oxidized- | Oxidized dithiothreitol + 2-Hydroxy-vitamin K <-> Vitamin K1 oxide + dtt | cytosol | - | - | -
Vitamin K:oxidized-dithiothreitol oxidoreductase | H2O + Oxidized dithiothreitol + Vitamin K <-> dtt + Vitamin K epoxide | cytosol | - | - | -
rxn01458 | D-Galacturonate <-> H2O + D-Galacturonolactone | cytosol | - | - | -
Cyclohexane-1,3-dione acylhydrolase (decyclizing) | H2O + Dihydroresorcinol <-> 5-Oxohexanoate | cytosol | - | - | -
3-Oxo-delta5-steroid delta5-delat4-isomerase | 3-Oxo-delta5-steroid <-> 3-Oxo-delta4-steroid | cytosol | - | - | -
Glycoprotein-N-acetyl-D-glucosaminyl-phospho-D-mannose | H2O + Glycoprotein N-acetyl-D-glucosaminyl-phospho-D-mannose <-> N-Acetyl-D-glucosamine + Glycoprotein phospho-D-mannose | cytosol | - | - | -
beta-D-Galactopyranosyl-(13)-N-acetyl-D-hexosamine:phosphate | Phosphate + Lacto-N-biose <-> N-Acetyl-D-glucosamine + Alpha-D-Galactose 1-phosphate | cytosol | - | - | -
UDPgalactose:N-acetyl-D-glucosamine 4-beta-D-galactosyltransferase | N-Acetyl-D-glucosamine + UDP-galactose <-> UDP + N-Acetyllactosamine | cytosol | - | - | -
R06145 | UDP-galactose + N-Acetyllactosamine <-> UDP + Linear B type 2 trisaccharide | cytosol | - | - | -
R06188 | CMP-N-acetylneuraminate + N-Acetyllactosamine <-> CMP + (Gal)1(GlcNAc)1(Neu5Ac)1 | cytosol | - | - | -
beta-D-Galactopyranosyl-(13)-N-acetyl-D-hexosamine:phosphate | Phosphate + Lacto-N-biose <-> N-Acetyl-D-glucosamine + Alpha-D-Galactose 1-phosphate | cytosol | - | - | -
R06081 | H2O + G10483(n+1) <-> N-Acetyl-D-glucosamine + G10483(n) | cytosol | - | - | -
UDP-N-acetyl-D-glucosamine:chitin 4-beta-N-acetylglucosaminyl-transferase | UDP-N-acetylglucosamine + G10483(n) <-> UDP + G10483(n+1) | cytosol | - | - | -
R06082 | H2O + G10483(n+1) <-> N-Acetyl-D-glucosaminide + G10483(n) | cytosol | - | - | -
R06141 | H2O + Chitin <-> 2 N-Acetyl-D-glucosamine | cytosol | - | - | -
dTTP:alpha-D-galactose-1-phosphate thymidylyltransferase | DTTP C10H13N2O14P3 + Alpha-D-Galactose 1-phosphate <-> Diphosphate + dTDP-galactose | cytosol | - | - | -
dTDPglucose 4-epimerase | DTDPglucose <-> dTDP-galactose | cytosol | - | - | -
dTDP-D-galactose:NAD+ 6-oxidoreductase | H2O + 2 NAD+ + dTDP-galactose <-> 2 H+ + 2 NADH + dTDP-D-galacturonate | cytosol | - | - | -
dTDP-D-galactose:NADP+ 6-oxidoreductase | H2O + 2 NADP+ + dTDP-galactose <-> 2 H+ + 2 NADPH + dTDP-D-galacturonate | cytosol | - | - | -
Cyclobutadipyrimidine (in DNA) pyrimidine-lyase | Cyclobutadipyrimidine <-> 2 Pyrimidine 5'-deoxynucleotide | cytosol | - | - | -
4-Hydroxy-3-hexanone propanal-lyase | 2 ppal <-> Propioin | cytosol | - | - | -
Raffinose:raffinose alpha-D-galactosyltransferase | 2 Melitose <-> sucr + 1F-alpha-D-Galactosylraffinose | cytosol | - | - | -
Sucrose glucosylmutase | sucr <-> Palatinose | cytosol | - | - | -
NDP-glucose:D-fructose 2-alpha-D-glucosyltransferase | D-Fructose + NDP-glucose <-> sucr + NDP | cytosol | - | - | -
Nucleoside-diphosphate phosphohydrolase | H2O + NDP <-> Phosphate + Nucleotide | cytosol | - | - | -
Nucleoside-triphosphate pyrophosphohydrolase | H2O + NTP <-> Diphosphate + Nucleotide | cytosol | - | - | -
Nucleotide phosphohydrolase | H2O + Nucleotide <-> Phosphate + Nucleoside | cytosol | - | - | -
Nucleotide:nucleoside 5'-phosphotransferase | Deoxynucleoside + Nucleoside 5'-phosphate <-> Nucleoside + Deoxynucleoside 5'-phosphate | cytosol | - | - | -
rxn03616 | Nucleoside + Deoxynucleoside 5'-phosphate <-> Deoxynucleoside + Nucleoside 3'-phosphate | cytosol | - | - | -
Deoxyribonucleotide 3'-phosphohydrolase | H2O + Deoxynucleoside 3'-phosphate <-> Phosphate + Deoxynucleoside | cytosol | - | - | -
ATP:deoxynucleoside 5'-phosphotransferase | ATP C10H12N5O13P3 + Deoxynucleoside <-> ADP C10H12N5O10P2 + Deoxynucleoside 5'-phosphate | cytosol | - | - | -
nucleotide:nucleoside 5'-phosphotransferase | Nucleotide + Deoxynucleoside <-> Nucleoside + Deoxynucleoside 5'-phosphate | cytosol | - | - | -
Nucleoside-2',3'-cyclic-phosphate 3'-nucleotidohydrolase | H2O + 2',3'-Cyclic nucleotide <-> Nucleoside 3'-phosphate | cytosol | - | - | -
ATP:nucleoside-phosphate phosphotransferase | ATP C10H12N5O13P3 + NMP <-> ADP C10H12N5O10P2 + NDP | cytosol | - | - | -
NTP phosphohydrolase | H2O + NTP <-> Phosphate + NDP | cytosol | - | - | -
NTP:deoxycitidine 5'-phosphotransferase | NTP + dcyt <-> NDP + DCMP C9H12N3O7P | cytosol | - | - | -
NDP-glucose:1,4-alpha-D-glucan 4-alpha-D-glucosyltransferase | NDP-glucose <-> NDP | cytosol | - | - | -
polyribonucleotide:phosphate nucleotidyltransferase | Phosphate <-> NDP | cytosol | - | - | -
polyribonucleotide:phosphate nucleotidyltransferase | Phosphate <-> NDP | cytosol | - | - | -
5,10-Methylenetetrahydrofolate:dCMP C-methyltransferase | 5,10-Methylenetetrahydrofolate + DCMP C9H12N3O7P <-> dhf + Deoxy-5-methylcytidylate | cytosol | - | - | -
ATP:5-methyldeoxycytidine-5'-phosphate phosphotransferase | ATP C10H12N5O13P3 + Deoxy-5-methylcytidylate <-> ADP C10H12N5O10P2 + 5-Methyldeoxycytidine diphosphate | cytosol | - | - | -
Long-chain-alcohol:oxygen oxidoreductase | O2 + 2 Long-chain alcohol <-> 2 H2O + 2 Long-chain aldehyde | cytosol | - | - | -
1,2-Bis(4-hydroxy-3-methoxyphenyl)ethylene:oxygen oxidoreductase | O2 + 1,2-Bis(4-hydroxy-3-methoxyphenyl)ethylene <-> 2 Vanillin | cytosol | - | - | -
4-Hydroxy-3-methoxybenzoate:oxygen oxidoreductase | H2O + NAD+ + Vanillate <-> O2 + H+ + NADH + Vanillin | cytosol | - | - | -
Tannin acylhydrolase | H2O + Digallate <-> 2 Gallate | cytosol | - | - | -
rxn01198 | Protocatechuate <-> Gallate | cytosol | - | - | -
Gallate:oxygen 4,5-oxidoreductase (decyclizing) | O2 + Gallate <-> 4-Carboxy-2-hydroxyhexa-2,4-dienedioate | cytosol | - | - | -
4-Carboxy-2-oxo-3-hexenedioate delta2,delta4-2-oxo,delta3-isomerase | 4-Carboxy-2-oxo-3-hexenedioate <-> 4-Carboxy-2-hydroxyhexa-2,4-dienedioate | cytosol | - | - | -
Orsellinate-depside hydrolase | H2O + Lecanoric acid <-> 2 Orsellinate | cytosol | - | - | -
Orsellinate carboxy-lyase | Orsellinate <-> CO2 + Orcinol | cytosol | - | - | -
Nucleoside:oxygen 5'-oxidoreductase | O2 + 2 ins <-> 2 H2O + 2 5'-Oxoinosine | cytosol | - | - | -
rxn11662 | O2 + 2 5'-Oxoinosine <-> 2 9-Riburonosylhypoxanthine | cytosol | - | - | -
Nucleoside:oxygen 5'-oxidoreductase | O2 + ins <-> H2O + 9-Riburonosylhypoxanthine | cytosol | - | - | -
Dinucleotide nucleotidohydrolase | H2O + Dinucleotide <-> 2 Mononucleotide | cytosol | - | - | -
Thiol:oxygen oxidoreductase | O2 + 4 R'C(R)SH <-> 2 H2O + 2 R'C(R)S-S(R)CR' | cytosol | - | - | -
Bilirubin-glucuronoside:bilirubin-glucuronoside | 2 Bilirubin-glucuronoside <-> Bilirubin + Bilirubin-bisglucuronoside | cytosol | - | - | -
Benzenediol:oxygen oxidoreductase | O2 + 4 Catechol <-> 2 H2O + 4 Semidione | cytosol | - | - | -
NADPH2:quinone oxidoreductase | H+ + NADPH + 2 C15602 <-> 2 Semidione + NADP+ | cytosol | - | - | -
ATP diphosphohydrolase | 2 H2O + ATP C10H12N5O13P3 <-> 2 Phosphate + AMP C10H12N5O7P | cytosol | - | - | -
ATP aminohydrolase | H2O + ATP C10H12N5O13P3 <-> NH3 + ITP C10H11N4O14P3 | cytosol | - | - | -
NADH:hydrogen-peroxide oxidoreductase | h2o2 + H+ + NADH <-> 2 H2O + NAD+ | cytosol | - | - | -
CoA:NAD+ oxidoreductase | NAD+ + 2 CoA <-> H+ + NADH + CoA-disulfide | cytosol | - | - | -
CoA:NADP+ oxidoreductase | 2 CoA + NADP+ <-> H+ + CoA-disulfide + NADPH | cytosol | - | - | -
NADH:ferrileghemoglobin oxidoreductase | NADH + 2 Ferrileghemoglobin <-> H+ + NAD+ + 2 Ferroleghemoglobin | cytosol | - | - | -
NADPH:ferrileghemoglobin oxidoreductase | 2 Ferrileghemoglobin + NADPH <-> H+ + 2 Ferroleghemoglobin + NADP+ | cytosol | - | - | -
NADPH:ferricytochrome oxidoreductase | NADPH + 2 Ferricytochrome <-> H+ + NADP+ + 2 Ferrocytochrome | cytosol | - | - | -
NADPH:hydrogen-peroxide oxidoreductase | h2o2 + H+ + NADPH <-> 2 H2O + NADP+ | cytosol | - | - | -
ATP:ammonia phosphotransferase | ATP C10H12N5O13P3 + NH3 <-> ADP C10H12N5O10P2 + Phosphoramidate | cytosol | - | - | -
phosphoramidate:hexose 1-phosphotransferase | Phosphoramidate + D-Hexose <-> NH3 + alpha-D-Hexose 1-phosphate | cytosol | - | - | -
GTP:alpha-D-hexose-1-phosphate gluanylyltransferase | GTP C10H12N5O14P3 + alpha-D-Hexose 1-phosphate <-> Diphosphate + GDPhexose | cytosol | - | - | -
alpha-D-Hexose 1-phosphate 1,6-phosphomutase | alpha-D-Hexose 1-phosphate <-> alpha-D-Hexose 6-phosphate | cytosol | - | - | -
rxn11950 | L-Selenocysteinyl-tRNA(Sec) <-> Selenoprotein | cytosol | - | - | -
Deoxynucleoside triphosphate:DNA deoxynucleotidyltransferase | Deoxynucleoside triphosphate + DNA <-> Diphosphate + DNA | cytosol | - | - | -
(Deoxyribonucleotide)n:5'-phospho-(deoxyribonucleotide)m ligase (AMP-forming) | ATP C10H12N5O13P3 + DNA + DNA 5'-phosphate <-> Diphosphate + AMP C10H12N5O7P + DNA | cytosol | - | - | -
(Deoxyribonucleotide)n:5'-phospho-(deoxyribonucleotide)m ligase (AMP-forming, NMN-forming) | NAD+ + DNA + DNA 5'-phosphate <-> AMP C10H12N5O7P + NMN C11H14N2O8P + DNA | cytosol | - | - | -
rxn05838 | UDP-N-acetyl-D-glucosamine <-> Glycolipid | cytosol | - | - | -
rxn05932 | CMP-N-acetylneuraminate <-> Glycolipid | cytosol | - | - | -
rxn06016 | UDP-N-acetyl-D-galactosamine <-> Glycolipid | cytosol | - | - | -
rxn06639 | CMP-NeuNGc <-> Glycolipid | cytosol | - | - | -
rxn05839 | UDP-N-acetyl-D-glucosamine <-> Mucopolysaccharide | cytosol | - | - | -
(Ribonucleotide)n:(Ribonucleotide)m ligase(AMP-forming) | ATP C10H12N5O13P3 + RNA <-> Diphosphate + AMP C10H12N5O7P + RNA(circular) | cytosol | - | - | -
Nucleoside-triphosphate:RNA nucleotidyltransferase (RNA-directed) | NTP <-> Diphosphate | cytosol | - | - | -
CTP pyriphosphate-lyase (cyclizing) | CTP C9H12N3O14P3 <-> Diphosphate + 3',5'-Cyclic CMP | cytosol | - | - | -
L-Tryptophanamide amidohydrolase | H2O + L-Tryptophanamide <-> NH3 + L-Tryptophan | cytosol | - | - | -
L-Tryptophan:NAD+ oxidoreductase (deaminating) | H2O + NAD+ + L-Tryptophan <-> NH3 + H+ + NADH + Indolepyruvate | cytosol | - | - | -
L-Tryptophan:NADP+ oxidoreductase (deaminating) | H2O + NADP+ + L-Tryptophan <-> NH3 + H+ + NADPH + Indolepyruvate | cytosol | - | - | -
L-Tryptophan:oxygen alpha,beta-oxidoreductase | O2 + L-Tryptophan <-> h2o2 + alpha,beta-Didehydrotryptophan | cytosol | - | - | -
trans-1,2-dihydrobenzene-1,2-diol:NADP+ oxidoreductase | NADP+ + trans-1,2-Dihydrobenzene-1,2-diol <-> H+ + Catechol + NADPH | cytosol | - | - | -
Catechol:oxygen oxidoreductase (dimerizing) | 3 O2 + 4 Catechol <-> 6 H2O + 2 Dibenzo[1,4]dioxin-2,3-dione | cytosol | - | - | -
ATP:anthranilate N-adenylyltransferase | ATP C10H12N5O13P3 + anth <-> Diphosphate + N-Adenylylanthranilate | cytosol | - | - | -
Biotin-amide amidohydrolase | H2O + Biotin amide <-> NH3 + btn | cytosol | - | - | -
Biotin:CoA ligase (AMP-forming) | ATP C10H12N5O13P3 + CoA + btn <-> Diphosphate + AMP C10H12N5O7P + Biotinyl-CoA | cytosol | - | - | -
Biotin:apo-[acetyl-CoA:carbondioxide ligase (ADP-forming)] ligase | ATP C10H12N5O13P3 + btn + Apo-[acetyl-CoA carboxylase] <-> Diphosphate + AMP C10H12N5O7P + Holo-[acetyl-CoA carboxylase] | cytosol | - | - | -
Biotin:apo[methylmalonyl-CoA:pyruvate carboxyltransferase] ligase | ATP C10H12N5O13P3 + btn + Apo-[methylmalonyl-CoA-carboxyltransferase] <-> Diphosphate + AMP C10H12N5O7P + Holo-[methylmalonyl-CoA-carboxyltransferase] | cytosol | - | - | -
Biotin:apo-[propionyl-CoA:carbon-dioxide ligase (ADP-forming)] | ATP C10H12N5O13P3 + btn + Apo-[propionyl-CoA-carboxylase (ATP-hydrolysing)] <-> Diphosphate + AMP C10H12N5O7P + Holo-[propionyl-CoA-carboxylase (ATP-hydrolysing)] | cytosol | - | - | -
Biotin:apo-[3-methylcrotonoyl-CoA:carbon-dioxide ligase | ATP C10H12N5O13P3 + btn + Apo-[methylcrotonoyl-CoA-carboxylase] <-> Diphosphate + AMP C10H12N5O7P + Holo-[methylcrotonoyl-CoA-carboxylase] | cytosol | - | - | -
rxn05931 | CMP-N-acetylneuraminate <-> Colominate | cytosol | - | - | -
L-Histidinol:NAD+ oxidoreductase | H2O + 2 NAD+ + L-Histidinol <-> 2 H+ + 2 NADH + L-Histidine | cytosol | - | - | -
rxn12063 | L-Histidine <-> Pilocarpine | cytosol | - | - | -
2-Methylpropanoyl-CoA CoA-carbonylmutase | Isobutyryl-CoA <-> Butanoyl-CoA | cytosol | - | - | -
butanoyl-CoA:carbon-dioxide ligase (ADP-forming) | ATP C10H12N5O13P3 + H+ + hco3 + Butanoyl-CoA <-> Phosphate + ADP C10H12N5O10P2 + Ethylmalonyl-CoA | cytosol | - | - | -
hexadecanal:NAD+ oxidoreductase (CoA-acylating) | NAD+ + CoA + Hexadecanal C16H32O <-> H+ + NADH + Palmitoyl-CoA (n-C16:0CoA) | cytosol | - | - | -
Palmitoyl-CoA:glycoprotein N-palmitoyltransferase | Palmitoyl-CoA (n-C16:0CoA) + Glycoprotein <-> CoA + N-Palmitoylglycoprotein | cytosol | - | - | -
Palmitoyl-CoA:dolichol O-palmitoyltransferase | Dolichol + Palmitoyl-CoA (n-C16:0CoA) <-> CoA + Dolichyl palmitate | cytosol | - | - | -
Palmitoyl-CoA:ecdysone O-palmitoyltransferase | Palmitoyl-CoA (n-C16:0CoA) + Ecdysone <-> CoA + Ecdysone palmitate | cytosol | - | - | -
Fatty-acyl-CoA:mucus-glycoprotein fatty-acyltransferase | Palmitoyl-CoA (n-C16:0CoA) + Mucus glycoprotein <-> CoA + O-Palmitoylglycoprotein | cytosol | - | - | -
Palmitoyl-CoA:myelin-proteolipid O-palmitoyltransferase | Palmitoyl-CoA (n-C16:0CoA) + Myelin proteolipid <-> CoA + O-Palmitoyl-[myelin proteolipid] | cytosol | - | - | -
citrate hydro-lyase | cit <-> icit | cytosol | - | - | -
Caffeoyl-CoA:isocitrate 3-O-(3,4-dihydroxycinnamoyl)transferase | icit + Caffeoyl-CoA <-> CoA + 2-Caffeoylisocitrate | cytosol | - | - | -
Carboxymethyloxysuccinate glycolate-lyase | Carboxymethyloxysuccinate <-> fum + Glycolate C2H3O3 | cytosol | - | - | -
Haloacetate halidohydrolase | H2O + Haloacetate <-> Glycolate C2H3O3 + Halide | cytosol | - | - | -
1-Haloalkane halidohydrolase | H2O + 1-Haloalkane <-> 1-Alcohol + Halide | cytosol | - | - | -
(S)-2-haloacid halidohydrolase | H2O + (S)-2-Haloacid <-> Halide + (R)-2-Hydroxyacid | cytosol | - | - | -
(R)-2-haloacid halidohydrolase | H2O + (R)-2-Haloacid <-> Halide + (S)-2-Hydroxyacid | cytosol | - | - | -
(S)-2-haloacid dehalogenase (configuration-retaining) | H2O + (S)-2-Haloacid <-> Halide + (S)-2-Hydroxyacid | cytosol | - | - | -
(R)-2-haloacid dehalogenase (configuration-retaining) | H2O + (R)-2-Haloacid <-> Halide + (R)-2-Hydroxyacid | cytosol | - | - | -
Carbamoyl-phosphate:putrescine carbamoyltransferase | ptrc + cbp <-> Phosphate + N-Carbamoylputrescine | cytosol | - | - | -
rxn05993 | cbp <-> Cyclic amidines | cytosol | - | - | -
rxn07058 | H2O + Cyclic amidines <-> NH3 + Cyclic amide | cytosol | - | - | -
Benzoylagmatine amidohydrolase | H2O + Benzoylagmatine <-> agm + Benzoate | cytosol | - | - | -
rxn04558 | Benzoate + 1-Methylpyrrolinium <-> coke | cytosol | - | - | -
rxn04576 | Trans-Cinnamate <-> coke | cytosol | - | - | -
benzoate,NADH:oxygen oxidoreductase (1,2-hydroxylating) | O2 + H+ + NADH + Benzoate <-> NAD+ + 1,2-Dihydroxycyclohexa-3,5-diene-1-carboxylate | cytosol | - | - | -
ATP:agmatine N4-phosphotransferase | ATP C10H12N5O13P3 + agm <-> ADP C10H12N5O10P2 + N4-Phosphoagmatine | cytosol | - | - | -
L-Valine carboxy-lyase | L-Valine <-> CO2 + Isobutylamine | cytosol | - | - | -
rxn01047 | L-Valine <-> (2S)-2-methyl-3-oxopropanoate | cytosol | - | - | -
ATP:cellobiose 6-phosphotransferase | ATP C10H12N5O13P3 + CELB <-> ADP C10H12N5O10P2 + cellobiose 6-phoshate | cytosol | - | - | -
Cellobiose 2-epimerase | CELB <-> D-Glucosyl-D-mannose | cytosol | - | - | -
L-Threonine racemase | L-Threonine <-> D-Threonine | cytosol | - | - | -
Aromatic alcohol:NAD+ oxidoreductase | NADP+ + Phenylcarbinol <-> H+ + NADPH + Benzaldehyde | cytosol | - | - | -
aryl-aldehyde:oxygen oxidoreductase | H2O + O2 + Benzaldehyde <-> h2o2 + Benzoate | cytosol | - | - | -
aromatic aldehyde:NADP+ oxidoreductase (ATP-forming) | Diphosphate + AMP C10H12N5O7P + NADP+ + Benzaldehyde <-> ATP C10H12N5O13P3 + H+ + NADPH + Benzoate | cytosol | - | - | -
Aryl-alcohol:oxygen oxidoreductase | O2 + Phenylcarbinol <-> h2o2 + Benzaldehyde | cytosol | - | - | -
2,3-Dihydroxybenzoate:oxygen 2,3-oxidoreductase (decyclizing) | O2 + 2,3-Dihydroxybenzoate <-> 2-Carboxy-cis,cis-muconate | cytosol | - | - | -
Diisopropyl-fluorophosphate fluorohydrolase | H2O + Isoflurophate <-> Diisopropyl phosphate + F- | cytosol | - | - | -
ADP:thymidine 5'-phosphotransferase | ADP C10H12N5O10P2 + Thymidine C10H14N2O5 <-> AMP C10H12N5O7P + DTMP C10H13N2O8P | cytosol | - | - | -
ATP:thymidine 5'-phosphotransferase | AMP C10H12N5O7P + Thymidine C10H14N2O5 <-> adn + DTMP C10H13N2O8P | cytosol | - | - | -
Se-Adenosylselenohomocysteine hydrolase | H2O + Se-Adenosylselenohomocysteine <-> adn + Selenohomocysteine | cytosol | - | - | -
rxn06782 | Selenomethionine <-> HC01797 + Selenohomocysteine | cytosol | - | - | -
rxn03381 | 2 Selenohomocysteine <-> Selenohomocystine | cytosol | - | - | -
Nucleoside:oxygen 5'-oxidoreductase (H2O2-forming) | H2O + 2 O2 + adn <-> 2 h2o2 + 9-Riburonosyladenine | cytosol | - | - | -
rxn11660 | H2O + O2 + 5'-Dehydroadenosine <-> h2o2 + 9-Riburonosyladenine | cytosol | - | - | -
rxn03966 | O2 + adn <-> h2o2 + 5'-Dehydroadenosine | cytosol | - | - | -
Arachidonate:CoA ligase (AMP-forming) | ATP C10H12N5O13P3 + CoA + Arachidonate <-> Diphosphate + AMP C10H12N5O7P + Arachidonyl-CoA | cytosol | - | - | -
Arachidonyl-CoA:CDPacylglycerol O-arachidonyltransferase | Arachidonyl-CoA + CDP-acylglycerol <-> CoA + CDP-diacylglycerol | cytosol | - | - | -
Dihydrolipoamide:NAD+ oxidoreductase | NAD+ + Dihydrolipoamide C8H17NOS2 <-> H+ + NADH + lpam | cytosol | - | - | -
4-methyl-2-oxopentanoate:[dihydrolipoyllysine-residue | 4mop + Enzyme N6-(lipoyl)lysine <-> CO2 + S-(3-Methylbutanoyl)-dihydrolipoamide-E | cytosol | - | - | -
rxn01266 | nac <-> 2-Methyleneglutarate | cytosol | - | - | -
Nicotinate-nucleotide:dimethylbenzimidazole | 5,6-Dimethylbenzimidazole <-> Riboflavin C17H20N4O6 | cytosol | - | - | -
reduced-riboflavin:NADP+ oxidoreductase | NADP+ + Reduced riboflavin <-> H+ + Riboflavin C17H20N4O6 + NADPH | cytosol | - | - | -
D-Glycerate-2-phosphate phosphohydrolase | H2O + 2pg <-> Phosphate + (R)-Glycerate | cytosol | - | - | -
(R,R)-Tartrate carboxy-lyase | tartr-L <-> CO2 + (R)-Glycerate | cytosol | - | - | -
5,6,7,8-Tetrahydrobiopterin:NADP+ oxidoreductase | 2 NADP+ + Tetrahydrobiopterin <-> 2 H+ + 2 NADPH + Biopterin | cytosol | - | - | -
(S)-dihydroorotate:NADP+ oxidoreductase | NADP+ + (S)-Dihydroorotate <-> H+ + NADPH + orot | cytosol | - | - | -
N-Phosphocreatine hydrolase | H2O + Phosphocreatine <-> Phosphate + Creatine cytosol | cytosol | - | - | -
ATP:kanamycin 3'-O-phosphotransferase | ATP C10H12N5O13P3 + Kanamycin A <-> ADP C10H12N5O10P2 + Kanamycin 3'-phosphate | cytosol | - | - | -
Caffeoyl-CoA:putrescine N-(3,4-dihydroxycinnamoyl)transferase | ptrc + Caffeoyl-CoA <-> CoA + N-Caffeoylputrescine | cytosol | - | - | -
geranyldiphosphate diphosphate lyase (pinene forming) | grdp <-> Diphosphate + Pinene | cytosol | - | - | -
R02124 | NAD+ + 9-cis-retinol <-> H+ + NADH + Cis-9-retinal | cytosol | - | - | -
all-trans-Retinal 11-cis-trans-isomerase | Cis-9-retinal <-> 11-cis-Retinal | cytosol | - | - | -
rxn01535 | Cis-9-retinal <-> Retinene 2 | cytosol | - | - | -
rxn03416 | Retinene 2 <-> 11-cis-Dehydroretinal | cytosol | - | - | -
rxn03418 | 11-cis-Dehydroretinal <-> Porphyropsin | cytosol | - | - | -
rxn03417 | Retinene 2 <-> Porphyropsin | cytosol | - | - | -
R08379 | NADP+ + 9-cis-retinol <-> H+ + Cis-9-retinal + NADPH | cytosol | - | - | -
Thiamin:oxygen 5-oxidoreductase | H2O + 2 O2 + thm <-> 2 h2o2 + Thiamin acetic acid | cytosol | - | - | -
ATP:xylitol 5-phosphotransferase | ATP C10H12N5O13P3 + xylt <-> ADP C10H12N5O10P2 + Xylitol 5-phosphate | cytosol | - | - | -
(-)-menthol,NADPH:oxygen oxidoreductase (8-hydroxylating) | O2 + H+ + NADPH + L-Menthol <-> H2O + NADP+ + p-Menthane-3,8-diol | cytosol | - | - | -
Ketosteroid,NADPH:oxygen oxidoreductase (20-hydroxylating, | O2 + H+ + NADPH + Prgstrn c <-> H2O + NADP+ + Testosterone acetate | cytosol | - | - | -
ATP:streptomycin 3''-adenylyltransferase | ATP C10H12N5O13P3 + Streptomycin <-> Diphosphate + 3''-Adenylylstreptomycin | cytosol | - | - | -
ATP:streptomycin 3''-phosphotransferase | ATP C10H12N5O13P3 + Streptomycin <-> ADP C10H12N5O10P2 + Streptomycin 3''-phosphate | cytosol | - | - | -
(R)-Mevalonate:NAD+ oxidoreductase | NAD+ + mev_R <-> H+ + NADH + Mevaldate | cytosol | - | - | -
(R)-Mevalonate:NADP+ oxidoreductase | NADP+ + mev_R <-> H+ + NADPH + Mevaldate | cytosol | - | - | -
Polynucleotide 3'-phosphohydrolase | H2O + 3'-Phosphopolynucleotide <-> Phosphate + Polynucleotide | cytosol | - | - | -
5'-Phosphopolynucleotide 5'-phosphohydrolase | H2O + 5'-Phosphopolynucleotide <-> Phosphate + Polynucleotide | cytosol | - | - | -
7-Methylguanosine 5'-triphospho-5'-polynucleotide | H2O + 7-Methylguanosine 5'-triphospho-5'-polynucleotide <-> Polynucleotide + 7-Methylguanosine 5'-phosphate | cytosol | - | - | -
Propane-1,2-diol:NADP+ oxidoreductase | NADP+ + 1,2-Propanediol <-> H+ + NADPH + L-Lactaldehyde | cytosol | - | - | -
L-5-Carboxymethylhydantoin amidohydrolase | H2O + L-5-Carboxymethylhydantoin <-> N-Carbamoyl-L-aspartate | cytosol | - | - | -
ATP:farnesyl-diphosphate phosphotransferase | ATP C10H12N5O13P3 + frdp <-> ADP C10H12N5O10P2 + Farnesyl triphosphate | cytosol | - | - | -
rxn01659 | frdp <-> Diphosphate + (-)-ABA | cytosol | - | - | -
trans,trans-Farnesyl-diphosphate sesquiterpenoid-lyase | frdp <-> NPP | cytosol | - | - | -
(1R,2S)-1-Hydroxypropane-1,2,3-tricarboxylate 1-epimerase | D-threo-Isocitric acid <-> D-erythro-Isocitric acid | cytosol | - | - | -
all-trans-Retinol 11-cis-trans-isomerase | 9-cis-retinol <-> 11-cis-Retinol | cytosol | - | - | -
Carnitine carboxy-lyase | crn-D <-> CO2 + 2-Methylcholine | cytosol | - | - | -
Allantoin amidohydrolase | H2O + Allantoin <-> Allantoate | cytosol | - | - | -
D-Xylono-1,4-lactone lactonohydrolase | H2O + D-Xylono-1,4-lactone <-> D-Xylonate | cytosol | - | - | -
ATP:erythritol 4-phosphotransferase | ATP C10H12N5O13P3 + Phycite <-> ADP C10H12N5O10P2 + D-Erythritol 4-phosphate | cytosol | - | - | -
NTP:gentamicin 2''-nucleotidyltransferase | NTP + Gentamicin <-> Diphosphate + 2''-Nucleotidylgentamicin | cytosol | - | - | -
Quercitrin 3-L-rhamnohydrolase | H2O + Quercitrin <-> Quercetin + rmn | cytosol | - | - | -
flavanone,NADPH:oxygen oxidoreductase | 2 O2 + 2 H+ + 2 NADPH + Naringenin <-> 2 H2O + 2 NADP+ + Dihydrotricetin | cytosol | - | - | -
D-Mannonate:NAD+ 6-oxidoreductase | NAD+ + mana <-> H+ + NADH + D-Mannuronate | cytosol | - | - | -
D-Mannonate:NADP+ 6-oxidoreductase | NADP+ + mana <-> H+ + NADPH + D-Mannuronate | cytosol | - | - | -
rxn06169 | D-Ornithine <-> Bacitracin | cytosol | - | - | -
Trimetaphosphate hydrolase | H2O + Trimetaphosphate <-> pppi | cytosol | - | - | -
Triphosphate phosphohydrolase | H2O + pppi <-> Phosphate + Diphosphate | cytosol | - | - | -
NG,NG-Dimethyl-L-arginine dimethylamidohydrolase | H2O + NG,NG-Dimethyl-L-arginine <-> Citrulline + (CH3)2NH | cytosol | - | - | -
3-hydroxyphenylacetate,NADH:oxygen oxidoreductase (6-hydroxylating) | O2 + H+ + NADH + 3-Hydroxyphenylacetate <-> H2O + NAD+ + Homogentisate | cytosol | - | - | -
Cyclopentanol:NAD+ oxidoreductase | NAD+ + Cyclopentanol <-> H+ + NADH + Cyclopentanone | cytosol | - | - | -
cyclopentanone,NADPH:oxygen oxidoreductase (5-hydroxylating, | O2 + H+ + NADPH + Cyclopentanone <-> H2O + NADP+ + 5-Valerolactone | cytosol | - | - | -
NADH:trimethylamine-N-oxide oxidoreductase | H2O + NAD+ + tma <-> H+ + NADH + tmao | cytosol | - | - | -
5beta-Cholestan-3-one:NADP+ 4,5-oxidoreductase | NADP+ + Coprostan-3-one <-> H+ + NADPH + Cholestenone | cytosol | - | - | -
5alpha-cholestan-3-one:NADP+ delta7-oxidoreductase | NADP+ + 5alpha-Cholestan-3-one <-> H+ + NADPH + Cholestenone | cytosol | - | - | -
Styrene-oxide isomerase | Styrene oxide <-> Phenylacetaldehyde | cytosol | - | - | -
Glycerol 1,2-cyclic phosphate 2-glycerophosphohydrolase | H2O + Glycerol 1,2-cyclic phosphate <-> DL-Glyceryl 1-phosphate | cytosol | - | - | -
N-Acyl-D-glucosamine 2-epimerase | N-Acyl-D-glucosamine <-> N-Acyl-D-mannosamine | cytosol | - | - | -
N-acyl-D-mannosamine:NAD+ 1-oxidoreductase | NAD+ + N-Acyl-D-mannosamine <-> H+ + NADH + N-Acyl-D-mannosaminolactone | cytosol | - | - | -
rxn06211 | Isobutyryl-CoA <-> Branched chain fatty acid | cytosol | - | - | -
rxn06336 | (S)-2-Methylbutanoyl-CoA <-> Branched chain fatty acid | cytosol | - | - | -
rxn06587 | Isovaleryl-CoA <-> Branched chain fatty acid | cytosol | - | - | -
3-Hydroxyanthranilate:oxygen oxidoreductase | O2 + 3-Hydroxyanthranilate <-> h2o2 + 6-Imino-5-oxocyclohexa-1,3-dienecarboxylate | cytosol | - | - | -
rxn01931 | 3-Hydroxyanthranilate <-> CO2 + o-Aminophenol | cytosol | - | - | -
2-aminophenol:oxygen oxidoreductase | O2 + 2 o-Aminophenol <-> 2 H2O + 2 1,2-Benzoquinone monoimine | cytosol | - | - | -
6-iminocyclohexa-2,4-dienone oxidoreductase (dimerizing) | 2 1,2-Benzoquinone monoimine <-> Isophenoxazine | cytosol | - | - | -
rxn01952 | Phosphate + N-Acetyl-D-mannosamine <-> H2O + N-Acetyl-D-mannosamine 6-phosphate | cytosol | - | - | -
(R)-10-Hydroxystearate 10-hydro-lyase | (R)-10-Hydroxystearate <-> H2O + Octadecenoate (n-C18:1) | cytosol | - | - | -
2-Amino-4-hydroxypteridine aminohydrolase | H2O + Pterin <-> NH3 + Lumazine | cytosol | - | - | -
2-Amino-4-hydroxypteridine:oxygen oxidoreductase (7-hydroxylating) | O2 + Pterin <-> Isoxanthopterin | cytosol | - | - | -
rxn02027 | 2-Amino-3-hydroxypropionic acid <-> Cysteine | cytosol | - | - | -
Alditol:NAD+ 1-oxidoreductase | NAD+ + Alditol <-> H+ + NADH + Aldose | cytosol | - | - | -
Alditol:NADP+ 1-oxidoreductase | NADP+ + Alditol <-> H+ + NADPH + Aldose | cytosol | - | - | -
Alkene,NADH:oxygen oxidoreductase (hydroxylating) | O2 + H+ + NADH + Alkene <-> H2O + NAD+ + Epoxide | cytosol | - | - | -
epoxide hydrolase | H2O + Epoxide <-> 1,2-Ethanediol | cytosol | - | - | -
Aliphatic amide hydro-lyase | Aliphatic amide <-> H2O + R-CN | cytosol | - | - | -
Acetaldehyde oxime hydro-lyase | Aldoxime <-> H2O + R-CN | cytosol | - | - | -
Monocarboxylic acid amide hydro-lyase | Monocarboxylic acid amide <-> H2O + R-CN | cytosol | - | - | -
D-Aldose:NAD+ 1-oxidoreductase | NAD+ + D-Aldose <-> H+ + NADH + D-Aldonolactone | cytosol | - | - | -
D-O-Phosphoserine phosphohydrolase | H2O + D-O-Phosphoserine <-> Phosphate + D-Serine | cytosol | - | - | -
rxn06267 | sql <-> Hopanoid | cytosol | - | - | -
Octane,reduced-rubredoxin:oxygen 1-oxidoreductase | O2 + Reduced rubredoxin + Octane <-> H2O + Oxidized rubredoxin + 1-Octanol | cytosol | - | - | -
rxn06922 | O2 + Reduced rubredoxin + o-Xylene <-> H2O + Oxidized rubredoxin + 2-Methylbenzyl alcohol | cytosol | - | - | -
rxn06923 | O2 + Reduced rubredoxin + p-Xylene <-> H2O + Oxidized rubredoxin + 4-Tolylcarbinol | cytosol | - | - | -
rxn06924 | O2 + Reduced rubredoxin + m-Xylene <-> H2O + Oxidized rubredoxin + 3-methylbenzylalcohol | cytosol | - | - | -
rubredoxin:superoxide oxidoreductase | 2 H+ + Superoxide anion + Reduced rubredoxin <-> h2o2 + Oxidized rubredoxin | cytosol | - | - | -
1-Octanol:NAD+ oxidoreductase | NAD+ + 1-Octanol <-> H+ + NADH + 1-Octanal | cytosol | - | - | -
4,5alpha-dihydrocortisone:NADP+ delta4-oxidoreductase | NADP+ + 4,5alpha-Dihydrocortisone <-> H+ + NADPH + Cortsn r | cytosol | - | - | -
D-Iditol:NAD+ 2-oxidoreductase | NAD+ + D-Iditol <-> H+ + NADH + D-Sorbose | cytosol | - | - | -
Phloretin 1,3,5-trihydroxy-benzenehydrolase | H2O + Phloretin <-> Phloretate + Phloroglucinol | cytosol | - | - | -
ATP:rhodopsin phosphotransferase | ATP C10H12N5O13P3 + Rhodopsin <-> ADP C10H12N5O10P2 + Phosphorhodopsin | cytosol | - | - | -
scytalone:NADP+ delta5-oxidoreductase | NADP+ + Scytalone <-> H+ + NADPH + 1,3,6,8-Naphthalenetetrol | cytosol | - | - | -
Scytalone 7,8-hydro-lyase | Scytalone <-> H2O + 1,3,8-Naphthalenertriol | cytosol | - | - | -
Vermelone:NADP+ delta5-oxidoreductase | NADP+ + Vermelone <-> H+ + NADPH + 1,3,8-Naphthalenertriol | cytosol | - | - | -
Pentanamide amidohydrolase | H2O + Valeramide <-> NH3 + Valerate | cytosol | - | - | -
rxn02109 | dmpp + alpha-Amino-beta-(3-indolyl)-propionic acid <-> Diphosphate + Dimethylallyltryptophan | cytosol | - | - | -
rxn03448 | Dimethylallyltryptophan <-> Elymoclavine | cytosol | - | - | -
2-Acetolactate carboxy-lyase | ALCTT <-> CO2 + (-)-acetoin | cytosol | - | - | -
(R)-Acetoin:NAD+ oxidoreductase | NADP+ + (-)-acetoin <-> H+ + NADPH + DTYL | cytosol | - | - | -
4-Coumarate:oxygen oxidoreductase | O2 + 4-Coumarate <-> H2O + Caffeoquinone | cytosol | - | - | -
DNA-4,6-diamino-5-formamidopyrimidine C8-N9-lyase (cyclizing) | DNA 4,6-diamino-5-formamidopyrimidine <-> H2O + DNA adenine | cytosol | - | - | -
dATP:depurinated-DNA purinetransferase | DATP C10H12N5O12P3 + Depurinated DNA <-> DNA adenine + Deoxyribose triphosphate | cytosol | - | - | -
dGTP:depurinated-DNA purine transferase | DGTP C10H12N5O13P3 + Depurinated DNA <-> Deoxyribose triphosphate + DNA containing guanine | cytosol | - | - | -
DNA-6-O-methylguanine:protein-L-cysteine S-methyltransferase | DNA containing 6-O-methylguanine + Protein L-cysteine <-> Protein S-methyl-L-cysteine + DNA containing guanine | cytosol | - | - | -
rxn11912 | DNA 2,6-diamino-5-formamido-3,4-dihydro-4-oxopyrimidine <-> H2O + DNA containing guanine | cytosol | - | - | -
7,8-Dihydrobiopterin:NADP+ oxidoreductase | NADP+ + 7,8-Dihydrobiopterin <-> H+ + NADPH + Sepiapterin | cytosol | - | - | -
Sepiapterin aminohydrolase | H2O + Sepiapterin <-> NH3 + Xanthopterin-B2 | cytosol | - | - | -
ATP:tropomyosin O-phosphotransferase | ATP C10H12N5O13P3 + Tropomyosin <-> ADP C10H12N5O10P2 + O-Phosphotropomyosin | cytosol | - | - | -
dTDP-D-glucose dehydrogenase, plant | H2O + 2 NADP+ + DTDPglucose <-> 2 H+ + 2 NADPH + dTDP-D-glucuronate | cytosol | - | - | -
R02996 | <-> | several | - | - | -
Monoterpenyl-diphosphate pyrophosphohydrolase | H2O + Monoterpenyl diphosphate <-> Diphosphate + Monoterpenol | cytosol | - | - | -
tRNA-uridine uracilmutase | tRNA uridine <-> tRNA pseudouridine | cytosol | - | - | -
(R)-2-Hydroxystearate:NAD+ oxidoreductase | NAD+ + (R)-2-Hydroxystearate <-> H+ + NADH + 2-Oxostearate | cytosol | - | - | -
(S)-2-Hydroxystearate:NAD+ oxidoreductase | NAD+ + (S)-2-Hydroxystearate <-> H+ + NADH + 2-Oxostearate | cytosol | - | - | -
Polyphosphate phosphohydrolase | H2O + (Phosphate)n <-> Phosphate + (Phosphate)n | cytosol | - | - | -
2-Acetolactate methylmutase | ALCTT <-> 2-Oxo-3-hydroxyisovalerate | cytosol | - | - | -
cinnamyl-alcohol:NADP+ oxidoreductase | H+ + NADPH + Cinnamaldehyde <-> NADP+ + Styrylcarbinol | cytosol | - | - | -
3'-Ribonucleotide phosphohydrolase | H2O + 3'-Ribonucleotide <-> Phosphate + Ribonucleoside | cytosol | - | - | -
5'-ribonucleotide phosphohydrolase | H2O + 5'-Ribonucleotide <-> Phosphate + Ribonucleoside | cytosol | - | - | -
rxn02252 | ghb <-> 3-Butenoyl-CoA | cytosol | - | - | -
L-Ascorbate:ferricytochrome-b5 oxidoreductase | ascb-L + Ferricytochrome b5 <-> H+ + Monodehydroascorbate + Ferrocytochrome B5 | cytosol | - | - | -
NADPH:ferricytochrome-b5 oxidoreductase | 2 Ferricytochrome b5 + NADPH <-> 2 Ferrocytochrome B5 + NADP+ | cytosol | - | - | -
rxn02260 | Phosphate + ADP C10H12N5O10P2 + 3-Hydroxypropanoyl-CoA <-> ATP C10H12N5O13P3 + CoA + 3hpp | cytosol | - | - | -
2-methyl-branched-chain-acyl-CoA:NAD+ 2-oxidoreductase | NAD+ + 2-Methylbutyryl-CoA <-> H+ + NADH + Tiglyl-CoA | cytosol | - | - | -
3beta-Hydroxy-delta5-steroid:NAD+ 3-oxidoreductase | NAD+ + 3beta-Hydroxy-delta5-steroid <-> H+ + NADH + 3-Oxo-delta5-steroid | cytosol | - | - | -
16alpha-Hydroxysteroid:NAD+ 16-oxidoreductase | NAD+ + 16alpha-Hydroxysteroid <-> H+ + NADH + 16-Oxosteroid | cytosol | - | - | -
16alpha-Hydroxysteroid:NADP+ 16-oxidoreductase | NADP+ + 16alpha-Hydroxysteroid <-> H+ + NADPH + 16-Oxosteroid | cytosol | - | - | -
16alpha-Hydroxysteroid 16-epimerase | 16alpha-Hydroxysteroid <-> 16beta-Hydroxysteroid | cytosol | - | - | -